Shewanella_oneidensis_MR-1_SEED_model (yw595/SEED): Biotin metabolism
Organism: Shewanella oneidensis
3 reactions and 3 genes.
The model file names no subsystems; reactions are grouped by the subsystem or pathway that their identifiers have in BiGG, VMH, KEGG or MetaCyc, so a group may be only a fragment of its pathway.

reaction | equation | compartment | EC | gene rule | PMID
6-Carboxyhexanoyl-CoA:L-alanine C-carboxyhexanoyltransferase | L-Alanine + H+ + Pimeloyl-CoA <-> CoA + CO2 + 8-Amino-7-oxononanoate | cytosol | 2.3.1.47 | peg.2451 | -
S-Adenosyl-L-methionine:8-amino-7-oxononanoate aminotransferase | S-Adenosyl-L-methionine + 8-Amino-7-oxononanoate <-> 7-8-Diaminononanoate + S-Adenosyl-4-methylthio-2-oxobutanoate | cytosol | 2.6.1.62 | peg.2453 | -
7,8-Diaminononanoate:carbon-dioxide cyclo-ligase | ATP + CO2 + 7-8-Diaminononanoate <-> ADP + Phosphate + 3 H+ + Dethiobiotin | cytosol | 6.3.3.3 | peg.2449 | -